# Cardiolipin Biosynthesis CL(a-13:0/i-22:0/a-17:0/i-22:0) (SMP0048547, PW049454)

Organism: Homo sapiens
Category: Disease

## Description
Cardiolipin (CL) is an important component of the inner mitochondrial membrane where it constitutes about 20% of the total lipid composition. It is essential for the optimal function of numerous enzymes that are involved in mitochondrial energy metabolism. (Wikipedia) Cardiolipin biosynthesis occurs mainly in the mitochondria, but there also exists an alternative synthesis route for CDP-diacylglycerol that takes place in the endoplasmic reticulum. This second route may supplement this pathway. All membrane-localized enzymes are coloured dark green in the image. First, dihydroxyacetone phosphate (or glycerone phosphate) from glycolysis is used by the cytosolic enzyme glycerol-3-phosphate dehydrogenase [NAD(+)] to synthesize sn-glycerol 3-phosphate. Second, the mitochondrial outer membrane enzyme glycerol-3-phosphate acyltransferase esterifies an acyl-group to the sn-1 position of sn-glycerol 3-phosphate to form 1-acyl-sn-glycerol 3-phosphate (lysophosphatidic acid or LPA). Third, the enzyme 1-acyl-sn-glycerol-3-phosphate acyltransferase converts LPA into phosphatidic acid (PA or 1,2-diacyl-sn-glycerol 3-phosphate) by esterifying an acyl-group to the sn-2 position of the glycerol backbone. PA is then transferred to the inner mitochondrial membrane to continue cardiolipin synthesis. Fourth, magnesium-dependent phosphatidate cytidylyltransferase catalyzes the conversion of PA into CDP-diacylglycerol. Fifth, CDP-diacylglycerol--glycerol-3-phosphate 3-phosphatidyltransferase synthesizes phosphatidylglycerophosphate (PGP). Sixth, phosphatidylglycerophosphatase and protein-tyrosine phosphatase dephosphorylates PGP to form phosphatidylglycerol (PG). Last, cardiolipin synthase catalyzes the synthesis of cardiolipin by transferring a phosphatidyl group from a second CDP-diacylglycerol to PG. It requires a divalent metal cation cofactor. Newly synthesized cardiolipins undergo remodeling, a process carried out by the enzyme tafazzin. A mutated tafazzin gene disrupts this post-synthetic remodeling and causes Barth syndrome (BTHS), an X-linked human disease (PMID: 16973164). BTHS patients seem to lack acyl specificity and consequently, many potential cardiolipin species can exist (PMID: 16226238).

## Steps
1. NADH + Dihydroxyacetone phosphate + Hydrogen Ion => NAD + Glycerol 3-phosphate; catalyst: Glycerol-3-phosphate dehydrogenase [NAD(+)], cytoplasmic (GPD1)
2. Anteisotridecanoyl-CoA + Glycerol 3-phosphate => Coenzyme A + LPA(a-13:0/0:0); catalyst: Glycerol-3-phosphate acyltransferase 1, mitochondrial (GPAM)
3. LPA(a-13:0/0:0) + Isodocosanoyl-CoA => Coenzyme A + PA(a-13:0/i-22:0); catalyst: 1-acyl-sn-glycerol-3-phosphate acyltransferase epsilon (AGPAT5)
4. Cytidine triphosphate + PA(a-13:0/i-22:0) => CDP-DG(a-13:0/i-22:0) + Pyrophosphate; catalyst: Phosphatidate cytidylyltransferase 2 (CDS2); EC 2.7.7.41
5. CDP-DG(a-13:0/i-22:0) + Glycerol 3-phosphate => PGP(a-13:0/i-22:0) + Cytidine monophosphate; catalyst: CDP-diacylglycerol--glycerol-3-phosphate 3-phosphatidyltransferase, mitochondrial (PGS1); EC 2.7.8.5
6. PGP(a-13:0/i-22:0) + Water => PG(a-13:0/i-22:0) + Phosphate; catalyst: Phosphatidylglycerophosphatase and protein-tyrosine phosphatase 1 (PTPMT1)
7. CDP-DG(a-17:0/i-22:0) + PG(a-13:0/i-22:0) => Cytidine monophosphate + CL(a-13:0/i-22:0/a-17:0/i-22:0); catalyst: Cardiolipin synthase (CRLS1)

## Linked pathways
Glycolysis via Dihydroxyacetone phosphate

## Proteins
Phosphatidate cytidylyltransferase 2 (CDS2, O95674); Cardiolipin synthase (CRLS1, Q9UJA2); CDP-diacylglycerol--glycerol-3-phosphate 3-phosphatidyltransferase, mitochondrial (PGS1, Q32NB8); Glycerol-3-phosphate acyltransferase 1, mitochondrial (GPAM, Q9HCL2); Glycerol-3-phosphate dehydrogenase [NAD(+)], cytoplasmic (GPD1, P21695); Phosphatidylglycerophosphatase and protein-tyrosine phosphatase 1 (PTPMT1, Q8WUK0); 1-acyl-sn-glycerol-3-phosphate acyltransferase epsilon (AGPAT5, Q9NUQ2)

## Metabolites
Anteisotridecanoyl-CoA; CDP-DG(a-13:0/i-22:0); CDP-DG(a-17:0/i-22:0); CL(a-13:0/i-22:0/a-17:0/i-22:0); Coenzyme A; Cytidine monophosphate; Cytidine triphosphate; Dihydroxyacetone phosphate; Glycerol 3-phosphate; Hydrogen Ion; Isodocosanoyl-CoA; LPA(a-13:0/0:0); NAD; NADH; PA(a-13:0/i-22:0); PG(a-13:0/i-22:0); PGP(a-13:0/i-22:0); Phosphate; Pyrophosphate; Water

## References
PMID 16678169, PMID 21173190, PMID 22409430, PMID 18238778, PMID 16460752, PMID 24549054, PMID 7772607, PMID 14702039, PMID 17974005